Cardiolipin Biosynthesis CL(16:0/18:2(9Z,12Z)/20:4(5Z,8Z,11Z,14Z)/16:0) (SMP0068739, PW069752)

Organism: Mus musculus
Category: Metabolic

Description
Cardiolipin (CL) is an important component of the inner mitochondrial membrane where it constitutes about 20% of the total lipid composition. It is essential for the optimal function of numerous enzymes that are involved in mitochondrial energy metabolism (Wikipedia). Cardiolipin biosynthesis occurs mainly in the mitochondria, but there also exists an alternative synthesis route for CDP-diacylglycerol that takes place in the endoplasmic reticulum. This second route may supplement this pathway. All membrane-localized enzymes are coloured dark green in the image. First, dihydroxyacetone phosphate (or glycerone phosphate) from glycolysis is used by the cytosolic enzyme glycerol-3-phosphate dehydrogenase [NAD(+)] to synthesize sn-glycerol 3-phosphate. Second, the mitochondrial outer membrane enzyme glycerol-3-phosphate acyltransferase esterifies an acyl-group to the sn-1 position of sn-glycerol 3-phosphate to form 1-acyl-sn-glycerol 3-phosphate (lysophosphatidic acid or LPA). Third, the enzyme 1-acyl-sn-glycerol-3-phosphate acyltransferase converts LPA into phosphatidic acid (PA or 1,2-diacyl-sn-glycerol 3-phosphate) by esterifying an acyl-group to the sn-2 position of the glycerol backbone. PA is then transferred to the inner mitochondrial membrane to continue cardiolipin synthesis. Fourth, magnesium-dependent phosphatidate cytidylyltransferase catalyzes the conversion of PA into CDP-diacylglycerol. Fifth, CDP-diacylglycerol--glycerol-3-phosphate 3-phosphatidyltransferase synthesizes phosphatidylglycerophosphate (PGP). Sixth, phosphatidylglycerophosphatase and protein-tyrosine phosphatase dephosphorylates PGP to form phosphatidylglycerol (PG). Last, cardiolipin synthase catalyzes the synthesis of cardiolipin by transferring a phosphatidyl group from a second CDP-diacylglycerol to PG. It requires a divalent metal cation cofactor.

Reactions and transport
1. NADH + Dihydroxyacetone phosphate + Hydrogen Ion => NAD + Glycerol 3-phosphate; enzyme: Glycerol-3-phosphate dehydrogenase [NAD(+)], cytoplasmic (Gpd1)
2. Palmityl-CoA + Glycerol 3-phosphate => Coenzyme A + LPA(16:0/0:0); enzyme: Glycerol-3-phosphate acyltransferase 1, mitochondrial (Gpam)
3. Linoleoyl-CoA + LPA(16:0/0:0) => Coenzyme A + PA(16:0/18:2(9Z,12Z)); enzyme: 1-acyl-sn-glycerol-3-phosphate acyltransferase epsilon (Agpat5)
4. Transport: PA(16:0/18:2(9Z,12Z)) [Mitochondrial Outer Membrane] => PA(16:0/18:2(9Z,12Z)) [Mitochondrial Inner Membrane]
5. Cytidine triphosphate + PA(16:0/18:2(9Z,12Z)) => CDP-DG(16:0/18:2(9Z,12Z)) + Pyrophosphate; enzyme: Phosphatidate cytidylyltransferase 2 (Cds2); EC 2.7.7.41
6. CDP-DG(16:0/18:2(9Z,12Z)) + Glycerol 3-phosphate => Cytidine monophosphate + PGP(16:0/18:2(9Z,12Z)); enzyme: CDP-diacylglycerol--glycerol-3-phosphate 3-phosphatidyltransferase, mitochondrial (Pgs1); EC 2.7.8.5
7. Water + PGP(16:0/18:2(9Z,12Z)) => PG(16:0/18:2(9Z,12Z)) + Phosphate; enzyme: Phosphatidylglycerophosphatase and protein-tyrosine phosphatase 1 (Ptpmt1)
8. PG(16:0/18:2(9Z,12Z)) + CDP-DG(20:4(5Z,8Z,11Z,14Z)/16:0) => CL(16:0/18:2(9Z,12Z)/20:4(5Z,8Z,11Z,14Z)/16:0) + Cytidine monophosphate; enzyme: Cardiolipin synthase (CMP-forming) (Crls1)

Linked pathways
Glycolysis via Dihydroxyacetone phosphate

Proteins
Glycerol-3-phosphate acyltransferase 1, mitochondrial (Gpam, Q61586); Phosphatidylglycerophosphatase and protein-tyrosine phosphatase 1 (Ptpmt1, Q66GT5); CDP-diacylglycerol--glycerol-3-phosphate 3-phosphatidyltransferase, mitochondrial (Pgs1, Q8BHF7); Phosphatidate cytidylyltransferase 2 (Cds2, Q99L43); 1-acyl-sn-glycerol-3-phosphate acyltransferase epsilon (Agpat5, Q9D1E8); Cardiolipin synthase (CMP-forming) (Crls1, Q80ZM8); Glycerol-3-phosphate dehydrogenase [NAD(+)], cytoplasmic (Gpd1, P13707)

Metabolites
CDP-DG(16:0/18:2(9Z,12Z)); CDP-DG(20:4(5Z,8Z,11Z,14Z)/16:0); CL(16:0/18:2(9Z,12Z)/20:4(5Z,8Z,11Z,14Z)/16:0); Coenzyme A; Cytidine monophosphate; Cytidine triphosphate; Dihydroxyacetone phosphate; Glycerol 3-phosphate; Hydrogen Ion; LPA(16:0/0:0); Linoleoyl-CoA; NAD; NADH; PA(16:0/18:2(9Z,12Z)); PG(16:0/18:2(9Z,12Z)); PGP(16:0/18:2(9Z,12Z)); Palmityl-CoA; Phosphate; Pyrophosphate; Water